# Pantothenate and CoA biosynthesis - Rickettsia prowazekii Breinl
KEGG pathway rpl00770
Organism: Rickettsia prowazekii Breinl (Prokaryotes > Bacteria > Alphaproteobacteria > Rickettsia)
The steps and any description are KEGG's general ones. This genome's genes are matched to them by orthology.
Class: Metabolism > Metabolism of cofactors and vitamins

Reactions:
- L-Valine <=> 3-Methyl-2-oxobutanoic acid. L-Valine + 2-Oxoglutarate <=> 3-Methyl-2-oxobutanoic acid + L-Glutamate (R01214, EC 2.6.1.42). Catalysed by branched-chain amino acid aminotransferase: H375_1810.
- Dephospho-CoA => CoA. ATP + Dephospho-CoA <=> ADP + CoA (R00130, EC 2.7.1.24). Catalysed by dephospho-CoA kinase: H375_7930.
- CoA + Apo-[acyl-carrier protein] => Acyl-carrier protein + Adenosine 3',5'-bisphosphate. CoA + Apo-[acyl-carrier protein] <=> Adenosine 3',5'-bisphosphate + Acyl-carrier protein (R01625, EC 2.7.8.7). Catalysed by holo-[acyl-carrier protein] synthase: H375_370.
